Ascorbate and aldarate metabolism in Nonlabens dokdonensis (strain DSM 17205 / KCTC 12402 / DSW-6)
Subsystem of Path2Models BMID000000142104, a genome-scale metabolic model of Nonlabens dokdonensis (strain DSM 17205 / KCTC 12402 / DSW-6). It holds 1 reaction and 1 gene.
The model assigns no subsystems; reactions are grouped by the KEGG pathway of their KEGG reaction, so a group may be only a fragment of its pathway. Arrows are two-way because the pipeline did not curate directions.

1. UDP-glucose:NAD+ 6-oxidoreductase, EC 1.1.1.22
   H2O + UDP-D-glucose(2-) + 2 NAD(+) <=> 3 H(+) + 2 NADH(2-) + UDP-alpha-D-glucuronate(3-)  (intracellular)
   Genes: DDD_3558